Cardiolipin Biosynthesis CL(16:1(9Z)/18:0/18:4(6Z,9Z,12Z,15Z)/22:5(7Z,10Z,13Z,16Z,19Z)) (SMP0209922)

Organism: Homo sapiens
Category: Metabolite Pathway / Metabolic

Summary:
Cardiolipin (CL) is an important component of the inner mitochondrial membrane where it constitutes about 20% of the total lipid composition. It is essential for the optimal function of numerous enzymes that are involved in mitochondrial energy metabolism (Wikipedia). Cardiolipin biosynthesis occurs mainly in the mitochondria, but there also exists an alternative synthesis route for CDP-diacylglycerol that takes place in the endoplasmic reticulum. This second route may supplement this pathway. All membrane-localized enzymes are coloured dark green in the image. First, dihydroxyacetone phosphate (or glycerone phosphate) from glycolysis is used by the cytosolic enzyme glycerol-3-phosphate dehydrogenase [NAD(+)] to synthesize sn-glycerol 3-phosphate. Second, the mitochondrial outer membrane enzyme glycerol-3-phosphate acyltransferase esterifies an acyl-group to the sn-1 position of sn-glycerol 3-phosphate to form 1-acyl-sn-glycerol 3-phosphate (lysophosphatidic acid or LPA). Third, the enzyme 1-acyl-sn-glycerol-3-phosphate acyltransferase converts LPA into phosphatidic acid (PA or 1,2-diacyl-sn-glycerol 3-phosphate) by esterifying an acyl-group to the sn-2 position of the glycerol backbone. PA is then transferred to the inner mitochondrial membrane to continue cardiolipin synthesis. Fourth, magnesium-dependent phosphatidate cytidylyltransferase catalyzes the conversion of PA into CDP-diacylglycerol. Fifth, CDP-diacylglycerol--glycerol-3-phosphate 3-phosphatidyltransferase synthesizes phosphatidylglycerophosphate (PGP). Sixth, phosphatidylglycerophosphatase and protein-tyrosine phosphatase dephosphorylates PGP to form phosphatidylglycerol (PG). Last, cardiolipin synthase catalyzes the synthesis of cardiolipin by transferring a phosphatidyl group from a second CDP-diacylglycerol to PG. It requires a divalent metal cation cofactor.

References:
PMID 16678169, PMID 21173190, PMID 22409430, PMID 18238778, PMID 24549054, PMID 7772607, PMID 14702039, PMID 17974005